A KEGG organism pathway
Organism: Rhodococcus sp. WB9 (Prokaryotes > Bacteria > Actinomycetota > Rhodococcus) (part 7 of 10)
Derived from the reference map by orthology, which does not show that the pathway is active here.

Further reactions
* delta-Carotene <=> alpha-Carotene (R06962, EC 5.5.1.19). Catalysed by lycopene beta-cyclase: FND50_18225.
* Prephenate <=> 3-(4-Hydroxyphenyl)pyruvate. Prephenate + NAD+ <=> 3-(4-Hydroxyphenyl)pyruvate + CO2 + NADH + H+ (R01728, EC 1.3.1.12). Catalysed by prephenate dehydrogenase: FND50_02990.
* 1-Acylglycerol <=> Glycerol. 1-Acylglycerol + H2O <=> Glycerol + Fatty acid (R01351, EC 3.1.1.23). Catalysed by acylglycerol lipase: FND50_29980.
* Phthalate <=> cis-4,5-Dihydroxycyclohexa-1(6),2-diene-1,2-dicarboxylate. Phthalate + Oxygen + NADH + H+ <=> cis-4,5-Dihydroxycyclohexa-1(6),2-diene-1,2-dicarboxylate + NAD+ (R03630, EC 1.14.12.7). Catalysed by phthalate 4,5-dioxygenase: FND50_32995.
* 3,4-Dihydroxyphthalate <=> 3,4-Dihydroxybenzoate. 3,4-Dihydroxyphthalate <=> 3,4-Dihydroxybenzoate + CO2 (R01634, EC 4.1.1.69). Catalysed by 3,4-dihydroxyphthalate decarboxylase: FND50_33085.
* L-Arogenate <=> L-Phenylalanine. L-Arogenate <=> L-Phenylalanine + H2O + CO2 (R00691, EC 4.2.1.51). Catalysed by prephenate dehydratase: pheA.
* L-Glutamate 5-semialdehyde <=> L-Glutamate. L-Glutamate 5-semialdehyde + NADP+ + H2O <=> L-Glutamate + NADPH + H+ (R13148, EC 1.2.1.88). Catalysed by 1-pyrroline-5-carboxylate dehydrogenase: pruA (FND50_12165), pruA (FND50_20360).
* UDP-glucose <=> UDP-6-sulfoquinovose. UDP-glucose + Sulfite <=> UDP-6-sulfoquinovose + H2O (R05775, EC 3.13.1.1). Catalysed by UDP-sulfoquinovose synthase: FND50_34435.
* UDP-alpha-D-galactose <=> UDP-alpha-D-galactofuranose (R00505, EC 5.4.99.9). Catalysed by UDP-galactopyranose mutase: glf (FND50_02550).
* Hexadecanoic acid <=> Palmitoyl-CoA. ATP + Hexadecanoic acid + CoA <=> AMP + Palmitoyl-CoA + Diphosphate (R01280, EC 6.2.1.3). Catalysed by long-chain-fatty-acid---CoA ligase: FND50_01105, FND50_01215, FND50_05345, FND50_12585, FND50_20960, FND50_21140, FND50_23580, FND50_25795, FND50_25860, FND50_26000, FND50_27660, FND50_29655, FND50_31520, FND50_34810.
* Ubiquinone + NADH + H+ => Ubiquinol + NAD+. Ubiquinone + NADH + H+ + 4 H+ <=> Ubiquinol + NAD+ + 4 H+ (R11945, EC 7.1.1.2). Catalysed by NADH-quinone oxidoreductase subunit E: nuoE (FND50_11895); NADH-quinone oxidoreductase subunit F: nuoF (FND50_11900); NADH-quinone oxidoreductase subunit G: FND50_11905; NADH-quinone oxidoreductase subunit H: nuoH (FND50_11910); NADH-quinone oxidoreductase subunit I: nuoI (FND50_11915); NADH-quinone oxidoreductase subunit J: FND50_11920; NADH-quinone oxidoreductase subunit K: nuoK (FND50_11925); NADH-quinone oxidoreductase subunit L: nuoL (FND50_11930); NADH-quinone oxidoreductase subunit M: FND50_11935; NADH-quinone oxidoreductase subunit N: nuoN (FND50_11940).
* D-Ribose 5-phosphate <=> 5-Phospho-alpha-D-ribose 1-diphosphate. ATP + D-Ribose 5-phosphate <=> AMP + 5-Phospho-alpha-D-ribose 1-diphosphate (R01049, EC 2.7.6.1). Catalysed by ribose-phosphate pyrophosphokinase: FND50_10920, FND50_33450.
* Anthranilate <=> Catechol. Anthranilate + Oxygen + NADH + H+ <=> Catechol + Ammonia + CO2 + NAD+ (R00823, EC 1.14.12.1). Catalysed by anthranilate 1,2-dioxygenase large subunit: FND50_33155; anthranilate 1,2-dioxygenase small subunit: FND50_33160.
* Anthranilate <=> Catechol. Anthranilate + Oxygen + NADPH + H+ <=> Catechol + Ammonia + CO2 + NADP+ (R00825, EC 1.14.12.1). Catalysed by anthranilate 1,2-dioxygenase large subunit: FND50_33155; anthranilate 1,2-dioxygenase small subunit: FND50_33160.
* D-Ribose 5-phosphate + D-Glyceraldehyde 3-phosphate + L-Glutamine <=> Pyridoxal phosphate. D-Ribose 5-phosphate + D-Glyceraldehyde 3-phosphate + L-Glutamine <=> Pyridoxal phosphate + L-Glutamate + 3 H2O + Orthophosphate (R10089, EC 4.3.3.6). Catalysed by pyridoxal 5'-phosphate synthase pdxS subunit: pdxS (FND50_00290), pdxS (FND50_16655); pyridoxal 5'-phosphate synthase pdxT subunit: pdxT (FND50_16675).
* 2-Oxoadipate <=> Glutaryl-CoA. 2-Oxoadipate + CoA + NAD+ <=> Glutaryl-CoA + CO2 + NADH + H+ (R01933, EC 1.2.1.-). Catalysed by dihydrolipoyl dehydrogenase: lpdA.
* 3-Dehydroshikimate <=> 3,4-Dihydroxybenzoate. 3-Dehydroshikimate <=> 3,4-Dihydroxybenzoate + H2O (R01627, EC 4.2.1.118). Catalysed by 3-dehydroshikimate dehydratase: FND50_24805.
* Malonyl-[acyl-carrier protein] + Hexadecanoyl-[acp] <=> 3-Oxostearoyl-[acp]. Hexadecanoyl-[acp] + Malonyl-[acyl-carrier protein] <=> 3-Oxostearoyl-[acp] + Acyl-carrier protein + CO2 (R07762, EC 2.3.1.-). Catalysed by fatty acid synthase, bacteria type: FND50_25420.
* 3-Oxostearoyl-[acp] <=> (3R)-3-Hydroxyoctadecanoyl-[acyl-carrier protein]. 3-Oxostearoyl-[acp] + NADPH + H+ <=> (3R)-3-Hydroxyoctadecanoyl-[acyl-carrier protein] + NADP+ (R07763, EC 1.1.1.100, 2.3.1.-). Catalysed by 3-oxoacyl-[acyl-carrier protein] reductase: FND50_05490, FND50_07260, FND50_08730, FND50_21120, FND50_21155, FND50_25825, FND50_26415, FND50_29895, FND50_31855, FND50_32425, fabG; fatty acid synthase, bacteria type: FND50_25420.
* (3R)-3-Hydroxyoctadecanoyl-[acyl-carrier protein] <=> (2E)-Octadecenoyl-[acp]. (3R)-3-Hydroxyoctadecanoyl-[acyl-carrier protein] <=> (2E)-Octadecenoyl-[acp] + H2O (R07764, EC 2.3.1.-). Catalysed by fatty acid synthase, bacteria type: FND50_25420.
* (2E)-Octadecenoyl-[acp] <=> Octadecanoyl-[acyl-carrier protein]. (2E)-Octadecenoyl-[acp] + NADH + H+ <=> Octadecanoyl-[acyl-carrier protein] + NAD+ (R07765, EC 2.3.1.-). Catalysed by fatty acid synthase, bacteria type: FND50_25420.
* Retinol <=> Retinal. Retinol + NAD+ <=> Retinal + NADH + H+ (R02124, EC 1.1.1.1). Catalysed by S-(hydroxymethyl)glutathione dehydrogenase / alcohol dehydrogenase: FND50_09160, FND50_24015, FND50_35095; alcohol dehydrogenase, propanol-preferring: FND50_06615, FND50_28940.
* CoA <=> Acyl-carrier protein. CoA + Apo-[acyl-carrier protein] <=> Adenosine 3',5'-bisphosphate + Acyl-carrier protein (R01625, EC 2.7.8.7). Catalysed by holo-[acyl-carrier protein] synthase: acpS (FND50_11070), FND50_25415; enterobactin synthetase component D / holo-[acyl-carrier protein] synthase: FND50_15740.
* Acyl-carrier protein <=> Pantetheine 4'-phosphate. Acyl-carrier protein + H2O <=> Pantetheine 4'-phosphate + Apo-[acyl-carrier protein] (R01623, EC 3.1.4.14). Catalysed by [acyl-carrier-protein] phosphodiesterase: FND50_15735.
* Pantetheine 4'-phosphate <=> Dephospho-CoA. Dephospho-CoA + H2O <=> Pantetheine 4'-phosphate + AMP (R03036, EC 3.6.1.9). Catalysed by nucleoside triphosphate diphosphatase: FND50_11105.
* Hexadecanoyl-[acp] <=> Hexadecenoyl-[acyl-carrier protein]. Hexadecanoyl-[acp] + 2 Reduced ferredoxin + Oxygen + 2 H+ <=> Hexadecenoyl-[acyl-carrier protein] + 2 Oxidized ferredoxin + 2 H2O (R08161, EC 1.14.19.2). Catalysed by acyl-[acyl-carrier protein] desaturase: FND50_07130, FND50_11635, FND50_29470.
* Hexadecanoyl-[acp] <=> Palmitoyl-CoA. Hexadecanoyl-[acp] + CoA <=> Palmitoyl-CoA + Acyl-carrier protein (R10700, EC 2.3.1.-). Catalysed by fatty acid synthase, bacteria type: FND50_25420.
* Acetoacetyl-CoA <=> Acetoacetate. ATP + Acetoacetate + CoA <=> AMP + Diphosphate + Acetoacetyl-CoA (R01357, EC 6.2.1.16). Catalysed by acetoacetyl-CoA synthetase: FND50_13000.
* Acetoacetyl-CoA <=> (S)-3-Hydroxybutanoyl-CoA. (S)-3-Hydroxybutanoyl-CoA + NADP+ <=> Acetoacetyl-CoA + NADPH + H+ (R01976, EC 1.1.1.157). Catalysed by 3-hydroxybutyryl-CoA dehydrogenase: FND50_08260, FND50_28800, FND50_29225, FND50_31935.
* (S)-3-Hydroxybutanoyl-CoA <=> (R)-3-Hydroxybutanoyl-CoA (R03276, EC 5.1.2.3). Catalysed by 3-hydroxyacyl-CoA dehydrogenase / enoyl-CoA hydratase / 3-hydroxybutyryl-CoA epimerase: FND50_03255, FND50_21130.
* (R)-3-Hydroxybutanoyl-CoA <=> Poly-beta-hydroxybutyrate. n (R)-3-Hydroxybutanoyl-CoA <=> Poly-beta-hydroxybutyrate + n CoA (R04254, EC 2.3.1.304). Catalysed by poly[(R)-3-hydroxyalkanoate] polymerase subunit PhaC: FND50_01210, FND50_04210.
* 3-Oxopropanoate <=> beta-Alanine. beta-Alanine + 2-Oxoglutarate <=> 3-Oxopropanoate + L-Glutamate (R00908, EC 2.6.1.19, 2.6.1.55). Catalysed by 4-aminobutyrate aminotransferase: FND50_04935; 4-aminobutyrate aminotransferase / (S)-3-amino-2-methylpropionate transaminase / 5-aminovalerate transaminase: gabT; taurine---2-oxoglutarate transaminase: FND50_04595.
* Propanoyl-CoA <=> Propanoyl phosphate. Propanoyl-CoA + Orthophosphate <=> Propanoyl phosphate + CoA (R00921, EC 2.3.1.8). Catalysed by phosphate acetyltransferase: FND50_29170.
* Propanoyl-CoA <=> 2-Methylacetoacetyl-CoA. Propanoyl-CoA + Acetyl-CoA <=> CoA + 2-Methylacetoacetyl-CoA (R00927, EC 2.3.1.16). Catalysed by acetyl-CoA acyltransferase: FND50_02010, FND50_05130, FND50_05495, FND50_06240, FND50_08065, FND50_10045, FND50_11390, FND50_16495, FND50_20600, FND50_29665, FND50_32355, FND50_34410, FND50_34865.
* Propanoyl-CoA <=> Enzyme N6-(S-propyldihydrolipoyl)lysine. Propanoyl-CoA + Enzyme N6-(dihydrolipoyl)lysine <=> CoA + Enzyme N6-(S-propyldihydrolipoyl)lysine (R10998, EC 2.3.1.168). Catalysed by 2-oxoisovalerate dehydrogenase E2 component (dihydrolipoyl transacylase): FND50_26220, FND50_34025, FND50_35165.
* 2,5-Dichloro-4-oxohex-2-enedioate <=> 2,5-Dichloro-carboxymethylenebut-2-en-4-olide. 2,5-Dichloro-carboxymethylenebut-2-en-4-olide + H2O <=> 2,5-Dichloro-4-oxohex-2-enedioate (R06835, EC 3.1.1.45). Catalysed by carboxymethylenebutenolidase: FND50_00990, FND50_29535.
* Fumarate <=> L-Aspartate. L-Aspartate <=> Fumarate + Ammonia (R00490, EC 4.3.1.1). Catalysed by aspartate ammonia-lyase: FND50_04515, FND50_32220.
* L-Glutamate <=> L-Glutamine. L-Glutamine + H2O <=> L-Glutamate + Ammonia (R00256, EC 3.5.1.2, 6.3.5.5). Catalysed by glutaminase: glsA (FND50_16440); carbamoyl-phosphate synthase large subunit: carB; carbamoyl-phosphate synthase small subunit: carA; phosphoribosylformylglycinamidine synthase subunit PurQ / glutaminase: purQ.
* L-Glutamate <=> D-Glutamate (R00260, EC 5.1.1.3). Catalysed by glutamate racemase: FND50_12755.
* 2-Oxoglutarate <=> L-Glutamate. 2 L-Glutamate + NADP+ <=> L-Glutamine + 2-Oxoglutarate + NADPH + H+ (R00114, EC 1.4.1.13). Catalysed by glutamate synthase (NADPH) large chain: gltB, FND50_27145; glutamate synthase (NADPH) small chain: FND50_00945, FND50_23010.
* L-Glutamate <=> (S)-1-Pyrroline-5-carboxylate. (S)-1-Pyrroline-5-carboxylate + NAD+ + 2 H2O <=> L-Glutamate + NADH + H+ (R00707, EC 1.2.1.88). Catalysed by 1-pyrroline-5-carboxylate dehydrogenase: pruA.
* 2-Oxoglutarate <=> L-Glutamate. L-Glutamate + NAD+ + H2O <=> 2-Oxoglutarate + Ammonia + NADH + H+ (R00243, EC 1.4.1.2, 1.4.1.3). Catalysed by glutamate dehydrogenase (NAD(P)+): FND50_17545, FND50_20295; glutamate dehydrogenase: FND50_06070, FND50_24940.
* Glyoxylate <=> 2-Hydroxy-3-oxopropanoate. 2 Glyoxylate <=> 2-Hydroxy-3-oxopropanoate + CO2 (R00013, EC 4.1.1.47). Catalysed by tartronate-semialdehyde synthase: gcl (FND50_31220).
* L-erythro-4-Hydroxyglutamate <=> L-1-Pyrroline-3-hydroxy-5-carboxylate. L-1-Pyrroline-3-hydroxy-5-carboxylate + NAD+ + 2 H2O <=> L-erythro-4-Hydroxyglutamate + NADH + H+ (R04444, EC 1.2.1.88). Catalysed by 1-pyrroline-5-carboxylate dehydrogenase: pruA.
* L-erythro-4-Hydroxyglutamate <=> L-1-Pyrroline-3-hydroxy-5-carboxylate. L-1-Pyrroline-3-hydroxy-5-carboxylate + NADP+ + 2 H2O <=> L-erythro-4-Hydroxyglutamate + NADPH + H+ (R04445, EC 1.2.1.88). Catalysed by 1-pyrroline-5-carboxylate dehydrogenase: pruA.
* L-erythro-4-Hydroxyglutamate <=> L-4-Hydroxyglutamate semialdehyde. L-erythro-4-Hydroxyglutamate + NADH + H+ <=> L-4-Hydroxyglutamate semialdehyde + NAD+ + H2O (R05051, EC 1.2.1.88). Catalysed by 1-pyrroline-5-carboxylate dehydrogenase: pruA.
* Glyoxylate <=> Glycolate. Glycolate + Acceptor <=> Glyoxylate + Reduced acceptor (R00476, EC 1.1.99.14). Catalysed by glycolate dehydrogenase FAD-linked subunit: FND50_20530, FND50_26275, FND50_35210.
* Hydroxypyruvate <=> 2-Hydroxy-3-oxopropanoate (R01394, EC 5.3.1.22). Catalysed by hydroxypyruvate isomerase: FND50_09045, FND50_31230.
* alpha-Aminopropiononitrile <=> Alanine. alpha-Aminopropiononitrile + 2 H2O <=> Alanine + Ammonia (R03542, EC 3.5.5.1). Catalysed by nitrilase: FND50_34100.
* gamma-Amino-gamma-cyanobutanoate <=> Glutamate. gamma-Amino-gamma-cyanobutanoate + 2 H2O <=> Glutamate + Ammonia (R01887, EC 3.5.5.1). Catalysed by nitrilase: FND50_34100.
* (S)-Lactate <=> Acetate. (S)-Lactate + Oxygen <=> Acetate + CO2 + H2O (R00319, EC 1.13.12.4). Catalysed by lactate 2-monooxygenase: FND50_08805.
* Acetate <=> Acetyl-CoA. ATP + Acetate + CoA <=> ADP + Acetyl-CoA + Orthophosphate (R00229, EC 6.2.1.13). Catalysed by acetate---CoA ligase (ADP-forming): FND50_21060.
* Acetate <=> Acetyl adenylate. ATP + Acetate <=> Diphosphate + Acetyl adenylate (R00316, EC 6.2.1.1). Catalysed by acetyl-CoA synthetase: acs, FND50_05470, FND50_15440, acsA, FND50_26405, FND50_32690.
* Acetyl adenylate <=> Acetyl-CoA. Acetyl adenylate + CoA <=> AMP + Acetyl-CoA (R00236, EC 6.2.1.1). Catalysed by acetyl-CoA synthetase: acs, FND50_05470, FND50_15440, acsA, FND50_26405, FND50_32690.
* Acetaldehyde <=> Acetate. Acetaldehyde + NAD+ + H2O <=> Acetate + NADH + H+ (R00710, EC 1.2.1.3). Catalysed by aldehyde dehydrogenase (NAD+): FND50_06165, FND50_08645, FND50_17015, FND50_21585, FND50_32705, FND50_33410, FND50_33505, FND50_33510, FND50_33610.
* Acetaldehyde <=> Acetate. Acetaldehyde + NADP+ + H2O <=> Acetate + NADPH + H+ (R00711, EC 1.2.1.5, 1.2.1.-). Catalysed by aldehyde dehydrogenase (NAD(P)+): FND50_26935; aldehyde dehydrogenase: FND50_12910.
* (S)-Lactate <=> Lactoyl-CoA. Lactoyl-CoA + Propanoate <=> (S)-Lactate + Propanoyl-CoA (R01449, EC 2.8.3.1). Catalysed by propionate CoA-transferase: FND50_30295.
* Acetyl phosphate <=> Acetate. Acetyl phosphate + H2O <=> Acetate + Orthophosphate (R00317, EC 3.6.1.7). Catalysed by acylphosphatase: FND50_15175.
* Pyruvate <=> L-Cysteine. L-Cysteine + H2O <=> Hydrogen sulfide + Pyruvate + Ammonia (R00782, EC 4.4.1.1, 4.4.1.13, 4.4.1.28). Catalysed by cystathionine gamma-lyase: FND50_15065; cysteine-S-conjugate beta-lyase: FND50_19100; L-cysteine desulfidase: FND50_28360.
* L-Cystine <=> Thiocysteine. L-Cystine + H2O <=> Pyruvate + Ammonia + Thiocysteine (R02408, EC 4.4.1.1, 4.4.1.13). Catalysed by cystathionine gamma-lyase: FND50_15065; cysteine-S-conjugate beta-lyase: FND50_19100.
* D-Alanine <=> D-Alanyl-D-alanine. ATP + 2 D-Alanine <=> ADP + Orthophosphate + D-Alanyl-D-alanine (R01150, EC 6.3.2.4). Catalysed by D-alanine-D-alanine ligase: FND50_15070.
* Pyruvate <=> Mercaptopyruvate. Mercaptopyruvate + Thioredoxin <=> Hydrogen sulfide + Pyruvate + Thioredoxin disulfide (R03105, EC 2.8.1.2). Catalysed by thiosulfate/3-mercaptopyruvate sulfurtransferase: FND50_07065, FND50_09365, FND50_13975.
* Pyruvate <=> Acetate. Pyruvate + Ubiquinone + H2O <=> Acetate + Ubiquinol + CO2 (R03145, EC 1.2.5.1). Catalysed by pyruvate dehydrogenase (quinone): FND50_23305.
* L-Cysteine + [Enzyme]-cysteine <=> [Enzyme]-S-sulfanylcysteine. [Enzyme]-cysteine + L-Cysteine <=> [Enzyme]-S-sulfanylcysteine + L-Alanine (R07460, EC 2.8.1.7). Catalysed by cysteine desulfurase: FND50_10865, FND50_14870.
* 3-Sulfino-L-alanine <=> Hypotaurine. 3-Sulfino-L-alanine <=> Hypotaurine + CO2 (R02466, EC 4.1.1.15). Catalysed by glutamate decarboxylase: FND50_12495.
* Taurine <=> L-Cysteate. L-Cysteate <=> Taurine + CO2 (R01682, EC 4.1.1.15). Catalysed by glutamate decarboxylase: FND50_12495.
* Taurine <=> Sulfoacetaldehyde. Taurine + 2-Oxoglutarate <=> Sulfoacetaldehyde + L-Glutamate (R01684, EC 2.6.1.55). Catalysed by taurine---2-oxoglutarate transaminase: FND50_04595.
* Sulfoacetaldehyde <=> Acetyl phosphate. Sulfoacetaldehyde + Orthophosphate <=> Acetyl phosphate + Sulfite (R05651, EC 2.3.3.15). Catalysed by sulfoacetaldehyde acetyltransferase: xsc (FND50_00265).
* Taurine <=> Sulfoacetaldehyde. Taurine + H2O + 2 Ferricytochrome c <=> Sulfoacetaldehyde + Ammonia + 2 Ferrocytochrome c + 2 H+ (R01685, EC 1.4.2.-). Catalysed by taurine dehydrogenase small subunit: FND50_33465.
* Phosphoenolpyruvate <=> Pyruvate. Nucleoside triphosphate + Pyruvate <=> NDP + Phosphoenolpyruvate (R02320, EC 2.7.1.40). Catalysed by pyruvate kinase: pyk.
* Phosphoenolpyruvate <=> Enolpyruvoyl-2-diphospho-5'-guanosine. Phosphoenolpyruvate + GTP <=> Enolpyruvoyl-2-diphospho-5'-guanosine + Diphosphate (R12646, EC 2.7.7.105). Catalysed by 2-phospho-L-lactate/phosphoenolpyruvate guanylyltransferase: cofC.
* Enolpyruvoyl-2-diphospho-5'-guanosine <=> Dehydro coenzyme F420-0. Enolpyruvoyl-2-diphospho-5'-guanosine + 7,8-Didemethyl-8-hydroxy-5-deazariboflavin <=> GMP + Dehydro coenzyme F420-0 (R12648, EC 2.7.8.28). Catalysed by LPPG:FO 2-phospho-L-lactate transferase: FND50_14105.
* Dehydro coenzyme F420-0 <=> Coenzyme F420-0. Coenzyme F420-0 + FMN <=> Dehydro coenzyme F420-0 + Reduced FMN (R12720, EC 1.3.8.17). Catalysed by dehydro coenzyme F420 reductase / coenzyme F420-0:L-glutamate ligase / coenzyme F420-1:gamma-L-glutamate ligase: FND50_14100.
* Oxaloacetate <=> L-Aspartate. L-Aspartate + H2O + Oxygen <=> Oxaloacetate + Ammonia + Hydrogen peroxide (R00357, EC 1.4.3.16). Catalysed by L-aspartate oxidase: FND50_23160.
* Glyoxylate <=> Glycolate. Glycolate + NAD+ <=> Glyoxylate + NADH + H+ (R00717, EC 1.1.1.26). Catalysed by glyoxylate reductase: FND50_07355.
* 2-Oxoglutarate <=> Succinyl-CoA. 2-Oxoglutarate + CoA + NAD+ <=> Succinyl-CoA + CO2 + NADH + H+ (R08549, EC 1.2.1.105). Catalysed by dihydrolipoyl dehydrogenase: lpdA; multifunctional 2-oxoglutarate metabolism enzyme: FND50_12475.
* D-Glutamate <=> D-Glutamine. D-Glutamine + H2O <=> D-Glutamate + Ammonia (R01579, EC 3.5.1.2). Catalysed by glutaminase: glsA; phosphoribosylformylglycinamidine synthase subunit PurQ / glutaminase: purQ.
* (3S)-Citramalyl-CoA <=> Itaconyl-CoA. (3S)-Citramalyl-CoA <=> Itaconyl-CoA + H2O (R02491, EC 4.2.1.56). Catalysed by itaconyl-CoA hydratase: FND50_34320.
* (3S)-Citramalyl-CoA <=> (S)-2-Methylmalate. Succinyl-CoA + (S)-2-Methylmalate <=> Succinate + (3S)-Citramalyl-CoA (R03154, EC 2.8.3.22). Catalysed by itaconate CoA-transferase: FND50_29600, FND50_32675, FND50_34290, FND50_34325.
* Lanosterol <=> 4,4-Dimethyl-5alpha-cholesta-8,14,24-trien-3beta-ol. Lanosterol + 6 Reduced ferredoxin + 6 H+ + 3 Oxygen <=> 4,4-Dimethyl-5alpha-cholesta-8,14,24-trien-3beta-ol + Formate + 6 Oxidized ferredoxin + 4 H2O (R12323, EC 1.14.15.36). Catalysed by sterol 14alpha-demethylase: FND50_06205.
* Succinate semialdehyde <=> 2,4-Dihydroxyhept-2-enedioate. Succinate semialdehyde + Pyruvate <=> 2,4-Dihydroxyhept-2-enedioate (R01647, EC 4.1.2.52). Catalysed by 4-hydroxy-2-oxoheptanedioate aldolase: FND50_05855.
* 2-Hydroxy-2,4-pentadienoate <=> 2-Hydroxy-6-oxonona-2,4-diene-1,9-dioate. 2-Hydroxy-2,4-pentadienoate + Succinate <=> 2-Hydroxy-6-oxonona-2,4-diene-1,9-dioate + H2O (R02603, EC 3.7.1.14). Catalysed by 2-hydroxy-6-oxonona-2,4-dienedioate hydrolase: FND50_12120, FND50_21760.
* 2-Hydroxy-2,4-pentadienoate <=> 2-Hydroxy-6-oxoocta-2,4,7-trienoate. 2-Hydroxy-6-oxoocta-2,4,7-trienoate + H2O <=> 2-Hydroxy-2,4-pentadienoate + Acrylic acid (R05362, EC 3.7.1.9). Catalysed by 2-hydroxymuconate-semialdehyde hydrolase: FND50_21730.
* 2-Methylpropanoyl-CoA <=> 2-Methylprop-2-enoyl-CoA. 2-Methylpropanoyl-CoA + Acceptor <=> 2-Methylprop-2-enoyl-CoA + Reduced acceptor (R02661, EC 1.3.8.5, 1.3.8.7). Catalysed by acyl-CoA dehydrogenase: FND50_01325, FND50_02080, FND50_05485, FND50_05620, FND50_06600, FND50_11080, FND50_11810, FND50_14535, FND50_15610, FND50_20190, FND50_25840, FND50_27535, FND50_27825, FND50_29875, FND50_29900, FND50_32445, FND50_33390, FND50_33565, FND50_33570, FND50_34400; short-chain 2-methylacyl-CoA dehydrogenase: FND50_12985.
* 2-Methylprop-2-enoyl-CoA <=> (S)-3-Hydroxyisobutyryl-CoA. 2-Methylprop-2-enoyl-CoA + H2O <=> (S)-3-Hydroxyisobutyryl-CoA (R04224, EC 4.2.1.17). Catalysed by enoyl-CoA hydratase: FND50_02705, FND50_14805, FND50_16985, FND50_26025; 3-hydroxyacyl-CoA dehydrogenase / enoyl-CoA hydratase / 3-hydroxybutyryl-CoA epimerase: FND50_03255, FND50_21130.
* (S)-3-Hydroxyisobutyrate <=> (S)-Methylmalonate semialdehyde. (S)-3-Hydroxyisobutyrate + NAD+ <=> (S)-Methylmalonate semialdehyde + NADH + H+ (R05066, EC 1.1.1.31). Catalysed by 3-hydroxyisobutyrate dehydrogenase: mmsB (FND50_17025), mmsB (FND50_26030).
* (S)-Methylmalonate semialdehyde <=> Propanoyl-CoA. (S)-Methylmalonate semialdehyde + CoA + NAD+ <=> Propanoyl-CoA + CO2 + NADH + H+ (R00935, EC 1.2.1.27). Catalysed by malonate-semialdehyde dehydrogenase (acetylating) / methylmalonate-semialdehyde dehydrogenase: FND50_04590, FND50_04955, FND50_24760, FND50_26045, FND50_32360.
* (S)-Methylmalonate semialdehyde <=> Methylmalonate. (S)-Methylmalonate semialdehyde + NAD+ + H2O <=> Methylmalonate + NADH + H+ (R03869, EC 1.2.1.3). Catalysed by aldehyde dehydrogenase (NAD+): FND50_06165, FND50_08645, FND50_17015, FND50_21585, FND50_32705, FND50_33410, FND50_33505, FND50_33510, FND50_33610.
* (S)-Methylmalonate semialdehyde <=> L-3-Aminoisobutanoate. L-3-Aminoisobutanoate + 2-Oxoglutarate <=> (S)-Methylmalonate semialdehyde + L-Glutamate (R04188, EC 2.6.1.22). Catalysed by 4-aminobutyrate aminotransferase / (S)-3-amino-2-methylpropionate transaminase / 5-aminovalerate transaminase: gabT.
* 2-Methylpropanoyl-CoA <=> [Dihydrolipoyllysine-residue (2-methylpropanoyl)transferase] S-(2-methylpropanoyl)dihydrolipoyllysine. 2-Methylpropanoyl-CoA + Enzyme N6-(dihydrolipoyl)lysine <=> CoA + [Dihydrolipoyllysine-residue (2-methylpropanoyl)transferase] S-(2-methylpropanoyl)dihydrolipoyllysine (R02662, EC 2.3.1.168). Catalysed by 2-oxoisovalerate dehydrogenase E2 component (dihydrolipoyl transacylase): FND50_26220, FND50_34025, FND50_35165.
* D-Phenylalanine <=> Phenylpyruvate. D-Phenylalanine + H2O + Quinone <=> Phenylpyruvate + Ammonia + Hydroquinone (R01374, EC 1.4.5.1). Catalysed by D-amino-acid dehydrogenase: FND50_24590, FND50_28950.
* Phenylpyruvate <=> 2-Hydroxyphenylacetate. Phenylpyruvate + Oxygen <=> 2-Hydroxyphenylacetate + CO2 (R01372, EC 1.13.11.27). Catalysed by 4-hydroxyphenylpyruvate dioxygenase: hppD.
* 2-Phenylacetamide <=> Phenylacetic acid. 2-Phenylacetamide + H2O <=> Phenylacetic acid + Ammonia (R02540, EC 3.5.1.4). Catalysed by amidase: FND50_02320, FND50_04260, FND50_06815, FND50_12555, FND50_21415, FND50_24170, FND50_33730, FND50_35795.
* Phenylacetic acid <=> Phenylacetaldehyde. Phenylacetaldehyde + NAD+ + H2O <=> Phenylacetic acid + NADH + H+ (R02536, EC 1.2.1.39, 1.2.1.5). Catalysed by aldehyde dehydrogenase (NAD(P)+): FND50_26935; phenylacetaldehyde dehydrogenase: FND50_30795, FND50_32315.
* Phenylacetic acid <=> Phenylacetaldehyde. Phenylacetaldehyde + NADP+ + H2O <=> Phenylacetic acid + NADPH + H+ (R02537, EC 1.2.1.5). Catalysed by aldehyde dehydrogenase (NAD(P)+): FND50_26935.
* 2,5-Dihydroxybenzoate <=> Maleylpyruvate. 2,5-Dihydroxybenzoate + Oxygen <=> Maleylpyruvate (R02656, EC 1.13.11.4). Catalysed by gentisate 1,2-dioxygenase: FND50_27490.
* Maleylpyruvate <=> 3-Fumarylpyruvate (R03868, EC 5.2.1.4). Catalysed by maleylpyruvate isomerase: FND50_00370, FND50_27480.
* 3-Fumarylpyruvate <=> Fumarate + Pyruvate. 3-Fumarylpyruvate + H2O <=> Fumarate + Pyruvate (R01085, EC 3.7.1.5). Catalysed by acylpyruvate hydrolase: FND50_27485.
* L-Phenylalanine <=> 2-Phenylacetamide. L-Phenylalanine + Oxygen <=> 2-Phenylacetamide + CO2 (R00698, EC 1.11.1.21). Catalysed by catalase-peroxidase: katG (FND50_09070).
* 4-Hydroxyphenylacetaldehyde <=> 4-Hydroxyphenylacetate. 4-Hydroxyphenylacetaldehyde + NAD+ + H2O <=> 4-Hydroxyphenylacetate + NADH + H+ (R02695, EC 1.2.1.39, 1.2.1.5). Catalysed by aldehyde dehydrogenase (NAD(P)+): FND50_26935; phenylacetaldehyde dehydrogenase: FND50_30795, FND50_32315.
* 4-Hydroxyphenylacetate <=> 3,4-Dihydroxyphenylacetate. 4-Hydroxyphenylacetate + Oxygen + NADH + H+ <=> 3,4-Dihydroxyphenylacetate + NAD+ + H2O (R02698, EC 1.14.14.9). Catalysed by 4-hydroxyphenylacetate 3-monooxygenase: FND50_27050, FND50_30095, FND50_30875; flavin reductase (NADH): hpaC.
* 4-Hydroxyphenylacetaldehyde <=> 4-Hydroxyphenylacetate. 4-Hydroxyphenylacetaldehyde + NADP+ + H2O <=> 4-Hydroxyphenylacetate + NADPH + H+ (R02697, EC 1.2.1.5). Catalysed by aldehyde dehydrogenase (NAD(P)+): FND50_26935.
* Mandelonitrile <=> Prunasin. Prunasin + H2O <=> Mandelonitrile + D-Glucose (R02558, EC 3.2.1.21). Catalysed by beta-glucosidase: FND50_23145.
* Prunasin <=> Amygdalin. Prunasin + D-Glucose <=> Amygdalin + H2O (R02985, EC 3.2.1.21). Catalysed by beta-glucosidase: FND50_23145.
* Quercetin <=> Isoquercitrin. Isoquercitrin + H2O <=> Quercetin + beta-D-Glucose (R13065, EC 3.2.1.21). Catalysed by beta-glucosidase: FND50_23145.
* Ferulate <=> Feruloyl-CoA. Ferulate + CoA + ATP <=> Feruloyl-CoA + Products of ATP breakdown (R05744, EC 6.2.1.34). Catalysed by trans-feruloyl-CoA synthase: FND50_05550, couL (FND50_08400).
* 4-Coumaryl alcohol <=> p-Hydroxyphenyl lignin (R04007, EC 1.11.1.21). Catalysed by catalase-peroxidase: katG.
* Coniferyl alcohol <=> Guaiacyl lignin (R02596, EC 1.11.1.21). Catalysed by catalase-peroxidase: katG.
* Sinapyl alcohol <=> Syringyl lignin (R03919, EC 1.11.1.21). Catalysed by catalase-peroxidase: katG.
* Itaconate <=> Itaconyl-CoA. ATP + Itaconate + CoA <=> ADP + Orthophosphate + Itaconyl-CoA (R02404, EC 6.2.1.5). Catalysed by succinyl-CoA synthetase alpha subunit: sucD; succinyl-CoA synthetase beta subunit: sucC.
* Itaconate <=> Itaconyl-CoA. Succinyl-CoA + Itaconate <=> Succinate + Itaconyl-CoA (R02407, EC 2.8.3.-). Catalysed by itaconate CoA-transferase: FND50_29600, FND50_32675, FND50_34290, FND50_34325.
* 2-Deoxy-5-keto-D-gluconic acid 6-phosphate <=> 2-Deoxy-5-keto-D-gluconic acid. 2-Deoxy-5-keto-D-gluconic acid + ATP <=> 2-Deoxy-5-keto-D-gluconic acid 6-phosphate + ADP (R05661, EC 2.7.1.92). Catalysed by 5-dehydro-2-deoxygluconokinase: iolC (FND50_24725).
* D-Fructose 6-phosphate <=> D-Fructose 1,6-bisphosphate. Diphosphate + D-Fructose 6-phosphate <=> Orthophosphate + D-Fructose 1,6-bisphosphate (R00764, EC 2.7.1.90). Catalysed by ATP-dependent phosphofructokinase / diphosphate-dependent phosphofructokinase: FND50_14935.
* GTP <=> GMP. GTP + H2O <=> GMP + Diphosphate (R00426, EC 3.6.1.9). Catalysed by nucleoside triphosphate diphosphatase: FND50_11105.
* GTP <=> Guanosine 3'-diphosphate 5'-triphosphate. ATP + GTP <=> AMP + Guanosine 3'-diphosphate 5'-triphosphate (R00429, EC 2.7.6.5). Catalysed by GTP diphosphokinase / guanosine-3',5'-bis(diphosphate) 3'-diphosphatase: FND50_16740; GTP pyrophosphokinase: FND50_08215.
* Guanosine 3'-diphosphate 5'-triphosphate <=> Guanosine 3',5'-bis(diphosphate). Guanosine 3'-diphosphate 5'-triphosphate + H2O <=> Guanosine 3',5'-bis(diphosphate) + Orthophosphate (R03409, EC 3.6.1.11, 3.6.1.40). Catalysed by exopolyphosphatase / guanosine-5'-triphosphate,3'-diphosphate pyrophosphatase: FND50_11200, FND50_28555.
* Guanosine 3',5'-bis(diphosphate) <=> GDP. Guanosine 3',5'-bis(diphosphate) + H2O <=> GDP + Diphosphate (R00336, EC 3.1.7.2). Catalysed by GTP diphosphokinase / guanosine-3',5'-bis(diphosphate) 3'-diphosphatase: FND50_16740.
* GDP <=> GTP. GTP + Pyruvate <=> GDP + Phosphoenolpyruvate (R00430, EC 2.7.1.40). Catalysed by pyruvate kinase: pyk.
* GTP <=> 3',5'-Cyclic GMP. GTP <=> 3',5'-Cyclic GMP + Diphosphate (R00434, EC 4.6.1.1). Catalysed by adenylate cyclase: FND50_08160, FND50_08570, FND50_27875, FND50_29105.
* Guanosine <=> Guanine. Guanosine + H2O <=> Guanine + D-Ribose (R01677, EC 3.2.2.1). Catalysed by purine nucleosidase: FND50_18365.
* Guanine <=> GMP. GMP + Diphosphate <=> Guanine + 5-Phospho-alpha-D-ribose 1-diphosphate (R01229, EC 2.4.2.8). Catalysed by hypoxanthine phosphoribosyltransferase: hpt (FND50_04250).
* Xanthosine <=> Xanthine. Xanthosine + H2O <=> Xanthine + D-Ribose (R02143, EC 3.2.2.1). Catalysed by purine nucleosidase: FND50_18365.
* Xanthine <=> Xanthosine 5'-phosphate. Xanthosine 5'-phosphate + Diphosphate <=> Xanthine + 5-Phospho-alpha-D-ribose 1-diphosphate (R02142, EC 2.4.2.8). Catalysed by hypoxanthine phosphoribosyltransferase: hpt.
* Xanthosine 5'-phosphate <=> Xanthosine. Xanthosine 5'-phosphate + H2O <=> Xanthosine + Orthophosphate (R02719, EC 3.1.3.5). Catalysed by 5'-nucleotidase: FND50_02870; 5'-nucleotidase: FND50_29350.
* Xanthosine <=> Xanthine. Xanthosine + Orthophosphate <=> Xanthine + alpha-D-Ribose 1-phosphate (R02297, EC 2.4.2.1). Catalysed by purine-nucleoside phosphorylase: FND50_13830.
* dGTP <=> dGMP. dGTP + H2O <=> dGMP + Diphosphate (R01855, EC 3.6.1.-). Catalysed by XTP/dITP diphosphohydrolase: rdgB (FND50_25450).
* dGTP <=> Deoxyguanosine. dGTP + H2O <=> Deoxyguanosine + Triphosphate (R01856, EC 3.1.5.1). Catalysed by dGTPase: FND50_24070.
* Deoxyguanosine <=> dGMP. dGMP + H2O <=> Deoxyguanosine + Orthophosphate (R01968, EC 3.1.3.5). Catalysed by 5'-nucleotidase: FND50_02870; 5'-nucleotidase: FND50_29350.
* Deoxyguanosine <=> Guanine. Deoxyguanosine + Orthophosphate <=> Guanine + 2-Deoxy-D-ribose 1-phosphate (R01969, EC 2.4.2.1). Catalysed by purine-nucleoside phosphorylase: FND50_13830.
* Dihydrofolate <=> Folate. Dihydrofolate + NAD+ <=> Folate + NADH + H+ (R02235, EC 1.5.1.3). Catalysed by dihydrofolate reductase: FND50_29430.
* Folate <=> Tetrahydrofolate. Tetrahydrofolate + 2 NAD+ <=> Folate + 2 NADH + 2 H+ (R00937, EC 1.5.1.3). Catalysed by dihydrofolate reductase: FND50_29430.
* Tetrahydrofolate <=> 10-Formyltetrahydrofolate. 10-Formyltetrahydrofolate + H2O <=> Formate + Tetrahydrofolate (R00944, EC 3.5.1.10). Catalysed by formyltetrahydrofolate deformylase: purU (FND50_27240), purU (FND50_28705).
* Folinic acid <=> 5,10-Methenyltetrahydrofolate. ATP + Folinic acid + H+ <=> ADP + Orthophosphate + 5,10-Methenyltetrahydrofolate (R02301, EC 6.3.3.2). Catalysed by 5-formyltetrahydrofolate cyclo-ligase: FND50_10500.
* Tetrahydrofolate <=> 10-Formyltetrahydrofolate. L-Methionyl-tRNA + 10-Formyltetrahydrofolate <=> Tetrahydrofolate + N-Formylmethionyl-tRNA (R03940, EC 2.1.2.9). Catalysed by methionyl-tRNA formyltransferase: FND50_06405, FND50_17915.
* Tetrahydrofolate <=> 5,10-Methenyltetrahydrofolate. 5'-Phosphoribosylglycinamide + 5,10-Methenyltetrahydrofolate + H2O <=> 5'-Phosphoribosyl-N-formylglycinamide + Tetrahydrofolate (R04326, EC 2.1.2.2). Catalysed by phosphoribosylglycinamide formyltransferase 1: FND50_10220.
* Folate <=> Tetrahydrofolate. Tetrahydrofolate + 2 NADP+ <=> Folate + 2 NADPH + 2 H+ (R00940, EC 1.5.1.3). Catalysed by dihydrofolate reductase: FND50_29430.
* Dihydrofolate <=> Folate. Dihydrofolate + NADP+ <=> Folate + NADPH + H+ (R02236, EC 1.5.1.3). Catalysed by dihydrofolate reductase: FND50_29430.
* L-Methionine <=> Methanethiol. O-Acetyl-L-homoserine + Methanethiol <=> L-Methionine + Acetate (R00651, EC 2.5.1.49). Catalysed by O-acetylhomoserine (thiol)-lyase: FND50_08090, FND50_13715.
* Thiosulfate <=> Sulfite. Thiosulfate + Cyanide ion <=> Sulfite + Thiocyanate (R01931, EC 2.8.1.1). Catalysed by thiosulfate/3-mercaptopyruvate sulfurtransferase: FND50_07065, FND50_09365, FND50_13975.
* Adenylyl sulfate <=> P1,P4-Bis(5'-adenosyl)tetraphosphate. Adenylyl sulfate + ATP <=> Sulfate + P1,P4-Bis(5'-adenosyl)tetraphosphate (R01618, EC 2.7.7.53). Catalysed by ATP adenylyltransferase: FND50_16630.
* AMP <=> Adenosine. ATP + Adenosine <=> ADP + AMP (R00185, EC 2.7.1.20). Catalysed by adenosine kinase: FND50_23670.
* Adenosine <=> Adenine. Adenosine + H2O <=> Adenine + D-Ribose (R01245, EC 3.2.2.1). Catalysed by purine nucleosidase: FND50_18365.
* Adenosine <=> Adenine. Adenosine + Orthophosphate <=> Adenine + alpha-D-Ribose 1-phosphate (R01561, EC 2.4.2.1). Catalysed by purine-nucleoside phosphorylase: FND50_13830; purine-nucleoside/S-methyl-5'-thioadenosine phosphorylase / adenosine deaminase: pgeF.

Name of this pathway: Metabolic pathways - Rhodococcus sp. WB9
KEGG pathway rhwb01100
